bin17.fa_assembly.RAST.mdl (vicru93/Community-scale-metabolic-modelling-in-AD): Valine, leucine and isoleucine degradation
Organism: an organism or community that the file does not name
3 reactions and 4 genes.
The model file names no subsystems; reactions are grouped by the subsystem or pathway that their identifiers have in BiGG, VMH, KEGG or MetaCyc, so a group may be only a fragment of its pathway.

- 2-Oxoglutarate + L-Isoleucine <=> L-Glutamate + 3MOP in the cytosol. L-Isoleucine:2-oxoglutarate aminotransferase (EC 2.6.1.42), encoded by bin17.fa_assembly.RAST.CDS.2077 and bin17.fa_assembly.RAST.CDS.761 and bin17.fa_assembly.RAST.CDS.2077_mRNA and bin17.fa_assembly.RAST.CDS.761_mRNA. Rhea 24804; KEGG R02199; MetaNetX MNXR96228.
- 2-Oxoglutarate + L-Valine <=> L-Glutamate + 3-Methyl-2-oxobutanoate in the cytosol. L-Valine:2-oxoglutarate aminotransferase (EC 2.6.1.6, 2.6.1.42), encoded by bin17.fa_assembly.RAST.CDS.2077 and bin17.fa_assembly.RAST.CDS.761 and bin17.fa_assembly.RAST.CDS.2077_mRNA and bin17.fa_assembly.RAST.CDS.761_mRNA. Rhea 24816; KEGG R01214; MetaNetX MNXR96230.
- 2-Oxoglutarate + L-Leucine <=> L-Glutamate + 4MOP in the cytosol. L-Leucine:2-oxoglutarate aminotransferase (EC 2.6.1.6, 2.6.1.67, 2.6.1.42), encoded by bin17.fa_assembly.RAST.CDS.2077 and bin17.fa_assembly.RAST.CDS.761 and bin17.fa_assembly.RAST.CDS.2077_mRNA and bin17.fa_assembly.RAST.CDS.761_mRNA. Rhea 18324; KEGG R01090; MetaNetX MNXR96229.

Genes: bin17.fa_assembly.RAST.CDS.2077, bin17.fa_assembly.RAST.CDS.761, bin17.fa_assembly.RAST.CDS.2077_mRNA, bin17.fa_assembly.RAST.CDS.761_mRNA